One subsystem of iJO1366 (DanniD3/REI601M_lokaverkefni), a genome-scale metabolic model of Escherichia coli str. K-12 substr. MG1655: 112 reactions and 82 genes.

1. silver transport out via proton antiport
   silver [cytosol] + H+ [extracellular space] → H+ [cytosol] + silver [extracellular space]
   Genes: cusC and cusF and cusB and cusA

2. aerobactin reductase
   2 Aerobactin + FADH2 → 2 aerobactin minus Fe3 + FAD + 2 Fe2+ + 2 H+  (cytosol)

3. aerobactin secretion (to periplasm)
   aerobactin minus Fe3 [cytosol] + H+ [periplasm] → H+ [cytosol] + aerobactin minus Fe3 [periplasm]

4. iron (Fe+2) transport out via proton antiport (periplasm)
   Fe2+ [cytosol] + H+ [periplasm] → H+ [cytosol] + Fe2+ [periplasm]
   Genes: fieF

5. iron (II) transport via ABC system (periplasm)
   ATP [cytosol] + H2O [cytosol] + Fe2+ [periplasm] → ADP [cytosol] + Fe2+ [cytosol] + H+ [cytosol] + Phosphate [cytosol]
   Genes: feoB

6. iron (II) transport in via proton symport (periplasm)
   Fe2+ [periplasm] + H+ [periplasm] → Fe2+ [cytosol] + H+ [cytosol]
   Genes: mntH

7. iron (+2) transport in via permease (no H+)
   Fe2+ [periplasm] → Fe2+ [cytosol]
   Genes: zupT

8. ferroxidase, EC 1.16.3.1
   4 Fe2+ + 4 H+ + O2 → 4 Fe3+ + 2 H2O  (periplasm)
   Genes: cueO

9. iron (III) transport via ABC system (periplasm to cytoplasm), EC 3.6.3.30
   ATP [cytosol] + H2O [cytosol] + Fe3+ [periplasm] → ADP [cytosol] + Fe3+ [cytosol] + H+ [cytosol] + Phosphate [cytosol]

10. aerobactin reductase
   2 Aerobactin + Reduced FMN → 2 aerobactin minus Fe3 + 2 Fe2+ + FMN + 2 H+  (cytosol)

11. aerobactin reductase
   2 Aerobactin + Reduced riboflavin → 2 aerobactin minus Fe3 + 2 Fe2+ + 2 H+ + Riboflavin  (cytosol)

12. aerobactin Fe-loading reaction (spontaneous)
   aerobactin minus Fe3 + Fe3+ → Aerobactin  (extracellular space)
   Genes: none (spontaneous)

13. calcium (Ca+2) transport out via proton antiport (periplasm)
   Calcium [cytosol] + H+ [periplasm] → H+ [cytosol] + Calcium [periplasm]
   Genes: chaA

14. calcium / sodium antiporter (1:1)
   Calcium [cytosol] + Sodium [periplasm] ⇌ Sodium [cytosol] + Calcium [periplasm]
   Genes: yrbG

15. chloride transport out via proton antiport (2:1) (periplasm)
   H+ [cytosol] + 2 Chloride [periplasm] → 2 Chloride [cytosol] + H+ [periplasm]
   Genes: clcA or clcB

16. coprogen(Fe(III)) reductase
   2 coprogen + FADH2 → 2 coprogen unloaded (no Fe(III)) + FAD + 2 Fe2+ + 2 H+  (cytosol)

17. coprogen unloaded secretion
   coprogen unloaded (no Fe(III)) [cytosol] + H+ [periplasm] → H+ [cytosol] + coprogen unloaded (no Fe(III)) [periplasm]

18. coprogen unloaded secretion (extracellular)
   coprogen unloaded (no Fe(III)) [periplasm] + H+ [periplasm] → H+ [cytosol] + coprogen unloaded (no Fe(III)) [extracellular space]

19. coprogen Fe-loading reaction (spontaneaous)
   coprogen unloaded (no Fe(III)) + Fe3+ → coprogen  (extracellular space)
   Genes: none (spontaneous)

20. coprogen(Fe(III)) reductase
   2 coprogen + Reduced FMN → 2 coprogen unloaded (no Fe(III)) + 2 Fe2+ + FMN + 2 H+  (cytosol)

21. coprogen(Fe(III)) reductase
   2 coprogen + Reduced riboflavin → 2 coprogen unloaded (no Fe(III)) + 2 Fe2+ + 2 H+ + Riboflavin  (cytosol)

22. Copper (Cu +1) ABC transporter (periplasm), EC 3.6.3.54
   ATP [cytosol] + Cu+ [cytosol] + H2O [cytosol] → ADP [cytosol] + H+ [cytosol] + Phosphate [cytosol] + Cu+ [periplasm]
   Genes: copA

23. Cuprous Oxidase (Cu+1), EC 1.16.3
   4 Cu+ + 4 H+ + O2 → 4 Cu2+ + 2 H2O  (periplasm)
   Genes: cueO

24. copper transport in via permease (no H+)
   Cu2+ [periplasm] → Cu2+ [cytosol]
   Genes: zupT

25. Copper (Cu+2) ABC transporter (periplasm), EC 3.6.3, 3.6.3.4
   ATP [cytosol] + Cu2+ [cytosol] + H2O [cytosol] → ADP [cytosol] + H+ [cytosol] + Phosphate [cytosol] + Cu2+ [periplasm]
   Genes: zntA

26. Cyanide sulfurtransferase (periplasmic), EC 2.8.1.1
   Hydrogen cyanide + Thiosulfate → H+ + Sulfite + Thiocyanate  (periplasm)
   Genes: pspE

27. FMNH2-dependent monooxygenase, EC 1.14.14.5
   Reduced FMN + Isethionic acid + O2 → FMN + Glycolaldehyde + H+ + H2O + Sulfite  (cytosol)
   Genes: ssuD

28. FMNH2-dependent monooxygenase (methanesulfonate), EC 1.14.14.34, 1.14.14.5, 1.14.14.
   Reduced FMN + methanesulfonate + O2 → Formaldehyde + FMN + H+ + H2O + Sulfite  (cytosol)
   Genes: ssuD

29. FMNH2-dependent monooxygenase (ethanesulfonate)
   ethanesulfonate + Reduced FMN + O2 → Acetaldehyde + FMN + H+ + H2O + Sulfite  (cytosol)
   Genes: ssuD

30. FMNH2-dependent monooxygenase (butanesulfonate), EC 1.14.14.5
   butanesulfonate + Reduced FMN + O2 → Butanal + FMN + H+ + H2O + Sulfite  (cytosol)
   Genes: ssuD

31. FMNH2-dependent monooxygenase (sulfoacetate)
   Reduced FMN + O2 + sulfoacetate → FMN + Glyoxylate + H+ + H2O + Sulfite  (cytosol)
   Genes: ssuD

32. iron transport from ferric-dicitrate via ABC system (periplasm)
   ATP [cytosol] + H2O [cytosol] + Fe(III)dicitrate [periplasm] → ADP [cytosol] + 2 Citrate [cytosol] + Fe3+ [cytosol] + H+ [cytosol] + Phosphate [cytosol]
   Genes: fecB and fecC and fecD and fecE

33. ferric 2,3-dihydroxybenzoylserine transport via ABC system (periplasm)
   ATP [cytosol] + H2O [cytosol] + ferric 2,3-dihydroxybenzoylserine [periplasm] → ADP [cytosol] + ferric 2,3-dihydroxybenzoylserine [cytosol] + H+ [cytosol] + Phosphate [cytosol]
   Genes: fepB and fepC and fepD and fepG

34. release of Fe(III) from ferric 2,3-dihydroxybenzoylserine
   ferric 2,3-dihydroxybenzoylserine → 2,3-dihydroxybenzoylserine + Fe3+  (cytosol)

35. ferric-dicitrate transport via ABC system (periplasm)
   ATP [cytosol] + H2O [cytosol] + Fe(III)hydroxamate [periplasm] → ADP [cytosol] + Fe(III)hydroxamate [cytosol] + H+ [cytosol] + Phosphate [cytosol]
   Genes: fhuB and fhuC and fhuD

36. Fe(III)hydroxamate reductase
   FADH2 + 2 Fe(III)hydroxamate → FAD + 2 Fe2+ + 2 Fe(III)hydoxamate, unloaded + 2 H+  (cytosol)

37. Fe(III)hydroxamate unloaded secretion
   Fe(III)hydoxamate, unloaded [cytosol] + H+ [periplasm] → H+ [cytosol] + Fe(III)hydoxamate, unloaded [periplasm]

38. Fe(III)hydroxamate unloaded secretion (extracellular)
   Fe(III)hydoxamate, unloaded [periplasm] + H+ [periplasm] → H+ [cytosol] + Fe(III)hydoxamate, unloaded [extracellular space]

39. Fe(III) hydroxamate Fe-loading reaction (spontaneaous)
   Fe3+ + Fe(III)hydoxamate, unloaded → Fe(III)hydroxamate  (extracellular space)
   Genes: none (spontaneous)

40. Fe(III)hydroxamate reductase
   2 Fe(III)hydroxamate + Reduced FMN → 2 Fe2+ + 2 Fe(III)hydoxamate, unloaded + FMN + 2 H+  (cytosol)

41. Fe(III)hydroxamate reductase
   2 Fe(III)hydroxamate + Reduced riboflavin → 2 Fe2+ + 2 Fe(III)hydoxamate, unloaded + 2 H+ + Riboflavin  (cytosol)

42. ferrichrome transport via ABC system (periplasm), EC 3.6.3.34
   ATP [cytosol] + H2O [cytosol] + Ferrichrome [periplasm] → ADP [cytosol] + Ferrichrome [cytosol] + H+ [cytosol] + Phosphate [cytosol]
   Genes: fhuB and fhuC and fhuD

43. Ferrichrome reductase
   FADH2 + 2 Ferrichrome → FAD + 2 Fe2+ + 2 Ferrichrome minus Fe(III) + 2 H+  (cytosol)

44. ferrichrome (minus Fe) secretion (to periplasm)
   Ferrichrome minus Fe(III) [cytosol] + H+ [periplasm] → H+ [cytosol] + Ferrichrome minus Fe(III) [periplasm]

45. ferrichrome (minus Fe) secretion (to extracellular)
   Ferrichrome minus Fe(III) [periplasm] + H+ [periplasm] → H+ [cytosol] + Ferrichrome minus Fe(III) [extracellular space]

46. ferrichrome Fe(III)-loading reaction (spontaneous)
   Fe3+ + Ferrichrome minus Fe(III) → Ferrichrome  (extracellular space)
   Genes: none (spontaneous)

47. Ferrichrome reductase
   2 Ferrichrome + Reduced FMN → 2 Fe2+ + 2 Ferrichrome minus Fe(III) + FMN + 2 H+  (cytosol)

48. Ferrichrome reductase
   2 Ferrichrome + Reduced riboflavin → 2 Fe2+ + 2 Ferrichrome minus Fe(III) + 2 H+ + Riboflavin  (cytosol)

49. Fe-enterobactin transport via ABC system (periplasm), EC 3.6.3.34
   ATP [cytosol] + H2O [cytosol] + Fe-enterobactin [periplasm] → ADP [cytosol] + Fe-enterobactin [cytosol] + H+ [cytosol] + Phosphate [cytosol]
   Genes: fepB and fepC and fepD and fepG

50. Enterochelin Esterase (Fe containing)
   Fe-enterobactin + 3 H2O → 3 2,3-dihydroxybenzoylserine + Fe3+ + 3 H+  (cytosol)
   Genes: fes

51. Fe-enterobactin reduction (Fe(III)-unloading)
   FADH2 + 2 Fe-enterobactin → 2 Enterochelin + FAD + 2 Fe2+ + 2 H+  (cytosol)

52. Enterochelin Esterase, EC 3.1.1
   Enterochelin + 3 H2O → 3 2,3-dihydroxybenzoylserine + 3 H+  (cytosol)
   Genes: fes

53. Fe-enterobactin reduction (Fe(III)-unloading)
   2 Fe-enterobactin + Reduced FMN → 2 Enterochelin + 2 Fe2+ + FMN + 2 H+  (cytosol)

54. Fe-enterobactin reduction (Fe(III)-unloading)
   2 Fe-enterobactin + Reduced riboflavin → 2 Enterochelin + 2 Fe2+ + 2 H+ + Riboflavin  (cytosol)

55. enterochelin transport (secretion periplasm)
   Enterochelin [periplasm] + H+ [periplasm] → H+ [cytosol] + Enterochelin [extracellular space]
   Genes: tolC

56. enterobactin Fe(III) binding (spontaneous)
   Enterochelin + Fe3+ → Fe-enterobactin  (extracellular space)
   Genes: none (spontaneous)

57. ferroxamine transport via ABC system (periplasm)
   ATP [cytosol] + H2O [cytosol] + ferroxamine [periplasm] → ADP [cytosol] + ferroxamine [cytosol] + H+ [cytosol] + Phosphate [cytosol]
   Genes: fhuB and fhuC and fhuD

58. ferroxamine reductase
   FADH2 + 2 ferroxamine → FAD + 2 Fe2+ + 2 ferroxamine minus Fe(3) + 2 H+  (cytosol)
   Genes: fhuF

59. ferroxamine (minus Fe3) secretion (to periplasm)
   ferroxamine minus Fe(3) [cytosol] + H+ [periplasm] → H+ [cytosol] + ferroxamine minus Fe(3) [periplasm]

60. ferroxamine (minus Fe3) secretion (to extracellular)
   ferroxamine minus Fe(3) [periplasm] + H+ [periplasm] → H+ [cytosol] + ferroxamine minus Fe(3) [extracellular space]

61. ferroxamine Fe3-loading reaction (spontaneous)
   Fe3+ + ferroxamine minus Fe(3) → ferroxamine  (extracellular space)
   Genes: none (spontaneous)

62. ferroxamine reductase
   2 ferroxamine + Reduced FMN → 2 Fe2+ + 2 ferroxamine minus Fe(3) + FMN + 2 H+  (cytosol)
   Genes: fhuF

63. ferroxamine reductase
   2 ferroxamine + Reduced riboflavin → 2 Fe2+ + 2 ferroxamine minus Fe(3) + 2 H+ + Riboflavin  (cytosol)
   Genes: fhuF

64. Hydrogen sulfide oxidation
   Hydrogen sulfide + 2 O2 → 2 H+ + Sulfate  (cytosol)

65. Mercury (Hg+2) ABC transporter (periplasm)
   ATP [cytosol] + H2O [cytosol] + Hg2+ [cytosol] → ADP [cytosol] + H+ [cytosol] + Phosphate [cytosol] + Hg2+ [periplasm]
   Genes: zntA

66. mercury (Hg+2) transport out via proton antiport (periplasm)
   Hg2+ [cytosol] + H+ [periplasm] → H+ [cytosol] + Hg2+ [periplasm]
   Genes: fieF

67. magnesium (Mg+2) transport in/out via proton antiport (periplasm)
   2 H+ [cytosol] + magnesium [periplasm] ⇌ magnesium [cytosol] + 2 H+ [periplasm]

68. magnesium (+2) transport in via diffusion
   magnesium [periplasm] → magnesium [cytosol]
   Genes: corA

69. Magnesium (Mg+2) ABC transporter (ubtake, periplasm), EC 3.6.3.2
   ATP [cytosol] + H2O [cytosol] + magnesium [periplasm] → ADP [cytosol] + H+ [cytosol] + magnesium [cytosol] + Phosphate [cytosol]
   Genes: mgtA

70. molybdate transport via ABC system (periplasm), EC 3.6.3.29
   ATP [cytosol] + H2O [cytosol] + Molybdate [periplasm] → ADP [cytosol] + H+ [cytosol] + Molybdate [cytosol] + Phosphate [cytosol]
   Genes: (modA and modB and modC) or (cysA and cysU and cysW and sbp) or (cysA and cysP and cysU and cysW)

71. nitrious oxide transport (diffusion)
   Nitrous oxide [periplasm] ⇌ Nitrous oxide [cytosol]
   Genes: none (spontaneous)

72. sodium proton antiporter (H:NA is 1.5) (periplasm)
   2 Sodium [cytosol] + 3 H+ [periplasm] → 3 H+ [cytosol] + 2 Sodium [periplasm]
   Genes: nhaB

73. sodium proton antiporter (H:NA is 2) (periplasm)
   Sodium [cytosol] + 2 H+ [periplasm] → 2 H+ [cytosol] + Sodium [periplasm]
   Genes: nhaA

74. sodium transport out via proton antiport (cytoplasm to periplasm)
   Sodium [cytosol] + H+ [periplasm] → H+ [cytosol] + Sodium [periplasm]
   Genes: mdfA or chaA

75. ammonia reversible transport (periplasm)
   Ammonium [periplasm] ⇌ Ammonium [cytosol]
   Genes: amtB (can also be spontaneous)

76. NO transport (diffusion)
   Nitric oxide [periplasm] ⇌ Nitric oxide [cytosol]
   Genes: none (spontaneous)

77. o2 transport via diffusion (periplasm)
   O2 [periplasm] ⇌ O2 [cytosol]
   Genes: none (spontaneous)

78. phosphate reversible transport via symport (periplasm)
   H+ [periplasm] + Phosphate [periplasm] ⇌ H+ [cytosol] + Phosphate [cytosol]
   Genes: pitB or pitA

79. phosphate transport via ABC system (uptake, periplasm), EC 3.6.3.27
   ATP [cytosol] + H2O [cytosol] + Phosphate [periplasm] → ADP [cytosol] + H+ [cytosol] + 2 Phosphate [cytosol]
   Genes: pstA and pstB and pstC and pstS

80. selenate transport via proton symport (periplasm)
   2 H+ [periplasm] + Selenate [periplasm] → 2 H+ [cytosol] + Selenate [cytosol]
   Genes: cysA and cysP and cysU and cysW

81. selenate reductase
   Menaquinol 8 + Selenate → H2O + Menaquinone 8 + selenite  (cytosol)
   Genes: ynfE and ynfF and ynfG and ynfH

82. selenate glutathione reductase
   4 Reduced glutathione + 2 H+ + selenite → Selenodiglutathione + Oxidized glutathione + 3 H2O  (cytosol)

83. selenate glutathione reductase II
   Selenodiglutathione + H+ + NADPH → Glutathiolselenolate + Reduced glutathione + NADP+  (cytosol)

84. selenate glutathione reductase III
   Glutathiolselenolate + NADPH → Reduced glutathione + NADP+ + Selenide  (cytosol)

85. arsenate reductase, EC 1.20.4.1
   arsenate + 2 Reduced glutathione → arsenite + Oxidized glutathione + H2O  (cytosol)
   Genes: arsC and grxB

86. selenite transport via proton symport (periplasm)
   H+ [periplasm] + selenite [periplasm] → H+ [cytosol] + selenite [cytosol]
   Genes: cysA and cysP and cysU and cysW

87. SO2 transport via diffusion (periplasm)
   sulfur dioxide [periplasm] ⇌ sulfur dioxide [cytosol]
   Genes: none (spontaneous)

88. sulfate transport in via proton symport (periplasm to cytoplasm)
   H+ [periplasm] + Sulfate [periplasm] → H+ [cytosol] + Sulfate [cytosol]
   Genes: dauA

89. sulfate transport via ABC system (periplasm), EC 3.6.3.25
   ATP [cytosol] + H2O [cytosol] + Sulfate [periplasm] → ADP [cytosol] + H+ [cytosol] + Phosphate [cytosol] + Sulfate [cytosol]
   Genes: (cysA and cysP and cysU and cysW) or (modA and modB and modC) or (cysA and cysU and cysW and sbp)

90. thiosulfate transport via ABC system (periplasm), EC 3.6.3.25
   ATP [cytosol] + H2O [cytosol] + Thiosulfate [periplasm] → ADP [cytosol] + H+ [cytosol] + Phosphate [cytosol] + Thiosulfate [cytosol]
   Genes: (cysA and cysP and cysU and cysW) or (cysA and cysU and cysW and sbp)

91. tungstate transport via ABC system (periplasm), EC 3.6.3.55
   ATP [cytosol] + H2O [cytosol] + tungstate [periplasm] → ADP [cytosol] + H+ [cytosol] + Phosphate [cytosol] + tungstate [cytosol]
   Genes: modA and modB and modC

92. Cadmium (Cd+2) ABC transporter (periplasm), EC 3.6.3.3, 3.6.3.46
   ATP [cytosol] + Cadmium [cytosol] + H2O [cytosol] → ADP [cytosol] + H+ [cytosol] + Phosphate [cytosol] + Cadmium [periplasm]
   Genes: zntA

93. cadmium (+2) transport in via permease (no H+)
   Cadmium [periplasm] → Cadmium [cytosol]
   Genes: zupT

94. cadmium (Cd+2) transport out via proton antiport (periplasm)
   Cadmium [cytosol] + H+ [periplasm] → H+ [cytosol] + Cadmium [periplasm]
   Genes: fieF or zitB

95. Cobalt (Co+2) ABC transporter (periplasm)
   ATP [cytosol] + Co2+ [cytosol] + H2O [cytosol] → ADP [cytosol] + H+ [cytosol] + Phosphate [cytosol] + Co2+ [periplasm]
   Genes: zntA

96. cobalt transport in via permease (no H+)
   Co2+ [periplasm] → Co2+ [cytosol]
   Genes: zupT or corA

97. cobalt (Co+2) transport out via proton antiport (periplasm)
   Co2+ [cytosol] + H+ [periplasm] → H+ [cytosol] + Co2+ [periplasm]
   Genes: zitB or fieF

98. Potassium ABC transporter (periplasm), EC 3.6.3.10, 3.6.3.12
   ATP [cytosol] + H2O [cytosol] + potassium [periplasm] → ADP [cytosol] + H+ [cytosol] + potassium [cytosol] + Phosphate [cytosol]
   Genes: (kdpA and kdpB and kdpC) or (kdpA and kdpB and kdpC and kdpF)

99. potassium transport out via proton antiport (periplasm)
   potassium [cytosol] + H+ [periplasm] → H+ [cytosol] + potassium [periplasm]
   Genes: chaA or mdfA or kefB or kefC

100. potassium transport in via proton symport (periplasm)
   H+ [periplasm] + potassium [periplasm] → H+ [cytosol] + potassium [cytosol]
   Genes: (sapD and trkA and trkH) or kch or (sapD and trkA and trkG) or kup

101. manganese (Mn+2) transport out via proton antiport (periplasm)
   Mn2+ [cytosol] + H+ [periplasm] → H+ [cytosol] + Mn2+ [periplasm]
   Genes: fieF or zitB

102. manganese transport in via permease (no H+)
   Mn2+ [periplasm] → Mn2+ [cytosol]
   Genes: zupT

103. Nickle (Ni+2) ABC transporter (periplasm), EC 3.6.3.24
   ATP [cytosol] + H2O [cytosol] + nickel [cytosol] → ADP [cytosol] + H+ [cytosol] + Phosphate [cytosol] + nickel [periplasm]
   Genes: zntA

104. nickel (+2) transport in via permease (no H+)
   nickel [periplasm] → nickel [cytosol]
   Genes: corA

105. nickle (Ni+2) transport out via proton antiport (periplasm)
   nickel [cytosol] + H+ [periplasm] → H+ [cytosol] + nickel [periplasm]
   Genes: fieF or zitB

106. nickel transport via ABC system (uptake, periplasm), EC 3.6.3.24
   ATP [cytosol] + H2O [cytosol] + nickel [periplasm] → ADP [cytosol] + H+ [cytosol] + nickel [cytosol] + Phosphate [cytosol]
   Genes: (nikA and nikB and nikC and nikD and nikE) or mgtA

107. nitrite transport in via proton symport, reversible (periplasm)
   H+ [periplasm] + Nitrite [periplasm] ⇌ H+ [cytosol] + Nitrite [cytosol]
   Genes: nirC or narK

108. nitrate transport in via nitrite antiport (periplasm)
   Nitrite [cytosol] + Nitrate [periplasm] → Nitrate [cytosol] + Nitrite [periplasm]
   Genes: narK or narU

109. Zinc (Zn+2) ABC transporter, efflux (periplasm), EC 3.6.3.5
   ATP [cytosol] + H2O [cytosol] + Zinc [cytosol] → ADP [cytosol] + H+ [cytosol] + Phosphate [cytosol] + Zinc [periplasm]
   Genes: zntA

110. zinc transport in via permease (no H+)
   Zinc [periplasm] → Zinc [cytosol]
   Genes: zupT

111. zinc (Zn+2) transport out via proton antiport (periplasm)
   Zinc [cytosol] + H+ [periplasm] → H+ [cytosol] + Zinc [periplasm]
   Genes: fieF or zitB

112. zinc (Zn+2) transport via ABC system (periplasm), EC 3.6.3.5
   ATP [cytosol] + H2O [cytosol] + Zinc [periplasm] → ADP [cytosol] + H+ [cytosol] + Phosphate [cytosol] + Zinc [cytosol]
   Genes: znuA and znuB and znuC

Subsystem: Inorganic Ion Transport and Metabolism